Phosphotransferase system (PTS) - Marinobacter sp. LQ44
KEGG pathway mlq02060
Organism: Marinobacter sp. LQ44 (Prokaryotes > Bacteria > other Gammaproteobacteria > Marinobacter)
Projected from a reference pathway through KEGG orthologs, so not all of it need apply to this organism.
Class: Environmental Information Processing > Membrane transport

## Interactions and regulation (reference wiring, genes placed by orthology)
  Key: -> activation, -| inhibition, => induced expression, =| repressed expression, --- binding, -+- dissociation, ..> indirect effect, -/- lost interaction, ... state change.
  ASQ50_15125 [ptsP] -> ASQ50_04885 [ptsO] (phosphorylation)
  ASQ50_04885 [ptsO] -> ASQ50_04875 [ptsN] (phosphorylation)
  Nitrogen is linked to ASQ50_04875 [ptsN] (relation type not given)

## Genes
  ASQ50_15125: phosphoenolpyruvate--protein phosphotransferase [K08484; EC 2.7.3.9]
  ASQ50_04885: phosphocarrier protein HPr [K08485]
  ASQ50_04875: PTS fructose transporter subunit IIA [K02806; EC 2.7.1.-]
